# Cardiolipin Biosynthesis CL(i-15:0/a-17:0/i-18:0/a-25:0) (SMP0422511)

Organism: Mus musculus
Category: Metabolite Pathway / Metabolic

## Description
Cardiolipin (CL) is an important component of the inner mitochondrial membrane where it constitutes about 20% of the total lipid composition. It is essential for the optimal function of numerous enzymes that are involved in mitochondrial energy metabolism (Wikipedia). Cardiolipin biosynthesis occurs mainly in the mitochondria, but there also exists an alternative synthesis route for CDP-diacylglycerol that takes place in the endoplasmic reticulum. This second route may supplement this pathway. All membrane-localized enzymes are coloured dark green in the image. First, dihydroxyacetone phosphate (or glycerone phosphate) from glycolysis is used by the cytosolic enzyme glycerol-3-phosphate dehydrogenase [NAD(+)] to synthesize sn-glycerol 3-phosphate. Second, the mitochondrial outer membrane enzyme glycerol-3-phosphate acyltransferase esterifies an acyl-group to the sn-1 position of sn-glycerol 3-phosphate to form 1-acyl-sn-glycerol 3-phosphate (lysophosphatidic acid or LPA). Third, the enzyme 1-acyl-sn-glycerol-3-phosphate acyltransferase converts LPA into phosphatidic acid (PA or 1,2-diacyl-sn-glycerol 3-phosphate) by esterifying an acyl-group to the sn-2 position of the glycerol backbone. PA is then transferred to the inner mitochondrial membrane to continue cardiolipin synthesis. Fourth, magnesium-dependent phosphatidate cytidylyltransferase catalyzes the conversion of PA into CDP-diacylglycerol. Fifth, CDP-diacylglycerol--glycerol-3-phosphate 3-phosphatidyltransferase synthesizes phosphatidylglycerophosphate (PGP). Sixth, phosphatidylglycerophosphatase and protein-tyrosine phosphatase dephosphorylates PGP to form phosphatidylglycerol (PG). Last, cardiolipin synthase catalyzes the synthesis of cardiolipin by transferring a phosphatidyl group from a second CDP-diacylglycerol to PG. It requires a divalent metal cation cofactor.

## Reactions among these elements
1. Dihydroxyacetone phosphate + NADH => Glycerol 3-phosphate + NAD; enzyme: Glycerol-3-phosphate dehydrogenase [NAD(+)], cytoplasmic (Gpd1)
2. Isopentadecanoyl-CoA + Glycerol 3-phosphate => Coenzyme A + LysoPA(i-15:0/0:0); enzyme: Glycerol-3-phosphate acyltransferase

## Proteins
Glycerol-3-phosphate dehydrogenase [NAD(+)], cytoplasmic (Gpd1, P13707); Glycerol-3-phosphate dehydrogenase [NAD(+)], cytoplasmic (Gpd1, Q5DTS5); 1-Acyl-sn-glycerol-3-phosphate acyltransferase epsilon (Agpat5, Q9D1E8); 1-acyl-sn-glycerol-3-phosphate acyltransferase epsilon (Agpat5, Q8CGN6); Phosphatidate cytidylyltransferase 2 (Cds2, Q99L43); Phosphatidate cytidylyltransferase 2 (Cds2, Q6NSU1); CDP-diacylglycerol--glycerol-3-phosphate 3-phosphatidyltransferase, mitochondrial (Pgs1, Q8BHF7); CDP-diacylglycerol--glycerol-3-phosphate 3-phosphatidyltransferase, mitochondrial (Pgs1, Q8R4R7); Phosphatidylglycerophosphatase and protein-tyrosine phosphatase 1 (Ptpmt1, Q66GT5); Phosphatidylglycerophosphatase and protein-tyrosine phosphatase 1 (Ptpmt1, Q9D622); Glycerol-3-phosphate acyltransferase; Cardiolipin synthase

## Genes in the diagram
Gpam, Crls1

## Metabolites
Anteisoheptadecanoyl-CoA; CDP-DG(i-15:0/a-17:0); CDP-DG(i-18:0/a-25:0); Coenzyme A; Cytidine monophosphate; Cytidine triphosphate; Dihydroxyacetone phosphate; Glycerol 3-phosphate; Hydrogen Ion; Isopentadecanoyl-CoA; LysoPA(i-15:0/0:0); NAD; NADH; PG(16:0/16:0); Phosphate; Pyrophosphate; Water

## References
PMID 3027100, PMID 3755721, PMID 3015943, PMID 1721057, PMID 16682971, PMID 16141072